Toluene degradation (SMP0646387)

Organism: Helicobacter bilis ATCC 43879
Category: Metabolite Pathway / Metabolic
Propagated by homology from SMP0246278

Summary
Toluene degradation allows bacteria to use toluene, a common environmental pollutant, as both a carbon and energy source. Toluene enters the bacterial cell by passive diffusion due to its hydrophobic nature. Once within the cell, toluene undergoes a variety of enzymatic reactions. The first step is for the Gamma-Subunit of benzylsuccinate synthase to convert it into benzylsuccinate. This intermediate is then converted to Benzylsuccinyl-CoA by subunit of Benzylsuccinate CoA-transferases. Subsequently, Benzylsuccinyl-CoA undergoes a series of enzymatic reactions to form Benzoylsuccinyl-CoA, and finally benzoyl-CoA, which enters the benzoate degradation pathway, providing the bacteria with energy and carbon for growth and survival.